Serinicoccus-marinus (paromita98/RECONSTRUCTION-OF-GENOME-SCALE-METABOLIC-MODEL): L-aspartate degradation I
Organism: Serinicoccus marinus
7 reactions and 2 genes.

reaction | equation | compartment | EC | gene rule | PMID
rxn00260_c0: L-Aspartate:2-oxoglutarate aminotransferase | 2-Oxoglutarate + L-Aspartate ⇌ L-Glutamate + Oxaloacetate | cytosol | 2.6.1.1 | NZ_CP043808_1_2527599_2528771 | -
rxn00493_c0: L-Phenylalanine:2-oxoglutarate aminotransferase | 2-Oxoglutarate + L-Phenylalanine ⇌ L-Glutamate + Phenylpyruvate | cytosol | 2.6.1.1, 2.6.1.57, 2.6.1.27 | NZ_CP043808_1_2527599_2528771 | -
rxn00527_c0: L-Tyrosine:2-oxoglutarate aminotransferase | 2-Oxoglutarate + L-Tyrosine ⇌ L-Glutamate + p-hydroxyphenylpyruvate | cytosol | 2.6.1.1 | NZ_CP043808_1_2527599_2528771 | -
rxn00647_c0: L-Cysteine:2-oxoglutarate aminotransferase | 2-Oxoglutarate + L-Cysteine ⇌ L-Glutamate + Mercaptopyruvate | cytosol | 2.6.1.1 | NZ_CP043808_1_2527599_2528771 | -
rxn01757_c0: L-Cysteate:2-oxoglutarate aminotransferase | 2-Oxoglutarate + L-Cysteate ⇌ L-Glutamate + 3-Sulfopyruvate | cytosol | 2.6.1.1 | NZ_CP043808_1_2527599_2528771 | -
rxn01906_c0: 3-Sulfino-L-alanine:2-oxoglutarate aminotransferase | 2-Oxoglutarate + 3-Sulfinoalanine ⇌ L-Glutamate + 3-Sulfinopyruvate | cytosol | 2.6.1.1 | NZ_CP043808_1_2527599_2528771 | -
rxn15507_c0: L-erythro-4-Hydroxyglutamate:2-oxoglutarate aminotransferase | 2-Oxoglutarate + (2S,4R)-2-amino-4-hydroxypentanedioate ⇌ L-Glutamate + (2R)-2-hydroxy-4-oxopentanedioate | cytosol | 2.6.1.1 | NZ_CP043808_1_1246767_1247471 or NZ_CP043808_1_2527599_2528771 | -

Genes: NZ_CP043808_1_2527599_2528771, NZ_CP043808_1_1246767_1247471